Cardiolipin Biosynthesis CL(20:2(11Z,14Z)/20:4(5Z,8Z,11Z,14Z)/16:0/16:0) (PW341449)

Organism: Mus musculus
Category: Metabolic
Propagated by homology from PW251896

Summary
Cardiolipin (CL) is an important component of the inner mitochondrial membrane where it constitutes about 20% of the total lipid composition. It is essential for the optimal function of numerous enzymes that are involved in mitochondrial energy metabolism (Wikipedia). Cardiolipin biosynthesis occurs mainly in the mitochondria, but there also exists an alternative synthesis route for CDP-diacylglycerol that takes place in the endoplasmic reticulum. This second route may supplement this pathway. All membrane-localized enzymes are coloured dark green in the image. First, dihydroxyacetone phosphate (or glycerone phosphate) from glycolysis is used by the cytosolic enzyme glycerol-3-phosphate dehydrogenase [NAD(+)] to synthesize sn-glycerol 3-phosphate. Second, the mitochondrial outer membrane enzyme glycerol-3-phosphate acyltransferase esterifies an acyl-group to the sn-1 position of sn-glycerol 3-phosphate to form 1-acyl-sn-glycerol 3-phosphate (lysophosphatidic acid or LPA). Third, the enzyme 1-acyl-sn-glycerol-3-phosphate acyltransferase converts LPA into phosphatidic acid (PA or 1,2-diacyl-sn-glycerol 3-phosphate) by esterifying an acyl-group to the sn-2 position of the glycerol backbone. PA is then transferred to the inner mitochondrial membrane to continue cardiolipin synthesis. Fourth, magnesium-dependent phosphatidate cytidylyltransferase catalyzes the conversion of PA into CDP-diacylglycerol. Fifth, CDP-diacylglycerol--glycerol-3-phosphate 3-phosphatidyltransferase synthesizes phosphatidylglycerophosphate (PGP). Sixth, phosphatidylglycerophosphatase and protein-tyrosine phosphatase dephosphorylates PGP to form phosphatidylglycerol (PG). Last, cardiolipin synthase catalyzes the synthesis of cardiolipin by transferring a phosphatidyl group from a second CDP-diacylglycerol to PG. It requires a divalent metal cation cofactor.

Reactions among these elements
1. Dihydroxyacetone phosphate + NADH => Glycerol 3-phosphate + NAD; enzyme: Glycerol-3-phosphate dehydrogenase [NAD(+)], cytoplasmic (Gpd1)
2. Eicosadienoyl-CoA + Glycerol 3-phosphate => Coenzyme A + LysoPA(20:2(11Z,14Z)/0:0); enzyme: Glycerol-3-phosphate acyltransferase (Gpam)
3. LysoPA(20:2(11Z,14Z)/0:0) + Arachidonyl-CoA => Coenzyme A + PA(20:2(11Z,14Z)/20:4(5Z,8Z,11Z,14Z)); enzyme: 1-Acyl-sn-glycerol-3-phosphate acyltransferase epsilon

Proteins
Glycerol-3-phosphate dehydrogenase [NAD(+)], cytoplasmic (Gpd1, P13707); Glycerol-3-phosphate dehydrogenase [NAD(+)], cytoplasmic (Gpd1, Q5DTS5); 1-Acyl-sn-glycerol-3-phosphate acyltransferase epsilon (Agpat5, Q9D1E8); 1-acyl-sn-glycerol-3-phosphate acyltransferase epsilon (Agpat5, Q8CGN6); Phosphatidate cytidylyltransferase 2 (Cds2, Q99L43); Phosphatidate cytidylyltransferase 2 (Cds2, Q6NSU1); CDP-diacylglycerol--glycerol-3-phosphate 3-phosphatidyltransferase, mitochondrial (Pgs1, Q8BHF7); CDP-diacylglycerol--glycerol-3-phosphate 3-phosphatidyltransferase, mitochondrial (Pgs1, Q8R4R7); Phosphatidylglycerophosphatase and protein-tyrosine phosphatase 1 (Ptpmt1, Q66GT5); Phosphatidylglycerophosphatase and protein-tyrosine phosphatase 1 (Ptpmt1, Q9D622); Glycerol-3-phosphate acyltransferase; Cardiolipin synthase

Genes in the diagram
Gpam, Crls1

Metabolites
Arachidonyl-CoA; CDP-DG(16:0/16:0); Coenzyme A; Cytidine monophosphate; Cytidine triphosphate; Dihydroxyacetone phosphate; Eicosadienoyl-CoA; Glycerol 3-phosphate; Hydrogen Ion; LysoPA(20:2(11Z,14Z)/0:0); NAD; NADH; PA(20:2(11Z,14Z)/20:4(5Z,8Z,11Z,14Z)); PG(16:0/16:0); Phosphate; Pyrophosphate; Water